Cardiolipin Biosynthesis CL(16:0/18:2(9Z,12Z)/22:5(4Z,7Z,10Z,13Z,16Z)/22:5(7Z,10Z,13Z,16Z,19Z)) (SMP0077493, PW078509)

Organism: Bos taurus
Category: Metabolic

Description:
Cardiolipin (CL) is an important component of the inner mitochondrial membrane where it constitutes about 20% of the total lipid composition. It is essential for the optimal function of numerous enzymes that are involved in mitochondrial energy metabolism. (Wikipedia) Cardiolipin biosynthesis occurs mainly in the mitochondria, but there also exists an alternative synthesis route for CDP-diacylglycerol that takes place in the endoplasmic reticulum. This second route may supplement this pathway. All membrane-localized enzymes are coloured dark green in the image. First, dihydroxyacetone phosphate (or glycerone phosphate) from glycolysis is used by the cytosolic enzyme glycerol-3-phosphate dehydrogenase [NAD(+)] to synthesize sn-glycerol 3-phosphate. Second, the mitochondrial outer membrane enzyme glycerol-3-phosphate acyltransferase esterifies an acyl-group to the sn-1 position of sn-glycerol 3-phosphate to form 1-acyl-sn-glycerol 3-phosphate (lysophosphatidic acid or LPA). Third, the enzyme 1-acyl-sn-glycerol-3-phosphate acyltransferase converts LPA into phosphatidic acid (PA or 1,2-diacyl-sn-glycerol 3-phosphate) by esterifying an acyl-group to the sn-2 position of the glycerol backbone. PA is then transferred to the inner mitochondrial membrane to continue cardiolipin synthesis. Fourth, magnesium-dependent phosphatidate cytidylyltransferase catalyzes the conversion of PA into CDP-diacylglycerol. Fifth, CDP-diacylglycerol--glycerol-3-phosphate 3-phosphatidyltransferase synthesizes phosphatidylglycerophosphate (PGP). Sixth, phosphatidylglycerophosphatase and protein-tyrosine phosphatase dephosphorylates PGP to form phosphatidylglycerol (PG). Last, cardiolipin synthase catalyzes the synthesis of cardiolipin by transferring a phosphatidyl group from a second CDP-diacylglycerol to PG. It requires a divalent metal cation cofactor.

Reactions and transport:
1. NADH + Dihydroxyacetone phosphate + Hydrogen Ion => NAD + Glycerol 3-phosphate; catalyst: Glycerol-3-phosphate dehydrogenase [NAD(+)], cytoplasmic (GPD1)
2. Palmityl-CoA + Glycerol 3-phosphate => Coenzyme A + LPA(16:0/0:0); catalyst: Dihydroxyacetone phosphate acyltransferase (GNPAT)
3. Linoleoyl-CoA + LPA(16:0/0:0) => Coenzyme A + PA(16:0/18:2(9Z,12Z)); catalyst: 1-acyl-sn-glycerol-3-phosphate acyltransferase delta (AGPAT4)
4. Transport: PA(16:0/18:2(9Z,12Z)) [Mitochondrial Outer Membrane] => PA(16:0/18:2(9Z,12Z)) [Mitochondrial Inner Membrane]
5. Cytidine triphosphate + PA(16:0/18:2(9Z,12Z)) => CDP-DG(16:0/18:2(9Z,12Z)) + Pyrophosphate; catalyst: Phosphatidate cytidylyltransferase 2 (CDS2); EC 2.7.7.41
6. CDP-DG(16:0/18:2(9Z,12Z)) + Glycerol 3-phosphate => Cytidine monophosphate + PGP(16:0/18:2(9Z,12Z)); catalyst: CDP-diacylglycerol--glycerol-3-phosphate 3-phosphatidyltransferase, mitochondrial (PGS1); EC 2.7.8.5
7. Water + PGP(16:0/18:2(9Z,12Z)) => PG(16:0/18:2(9Z,12Z)) + Phosphate; catalyst: Protein tyrosine phosphatase, mitochondrial 1 (PTPMT1)
8. PG(16:0/18:2(9Z,12Z)) + CDP-DG(22:5(4Z,7Z,10Z,13Z,16Z)/22:5(7Z,10Z,13Z,16Z,19Z)) => Cytidine monophosphate + CL(16:0/18:2(9Z,12Z)/22:5(4Z,7Z,10Z,13Z,16Z)/22:5(7Z,10Z,13Z,16Z,19Z)); catalyst: CRLS1 protein (CRLS1)

Linked pathways:
Glycolysis via Dihydroxyacetone phosphate

Proteins:
Glycerol-3-phosphate dehydrogenase [NAD(+)], cytoplasmic (GPD1, Q5EA88); Phosphatidate cytidylyltransferase 2 (CDS2, A0JNC1); Dihydroxyacetone phosphate acyltransferase (GNPAT, A4IF87); CDP-diacylglycerol--glycerol-3-phosphate 3-phosphatidyltransferase, mitochondrial (PGS1, Q2KJ28); CRLS1 protein (CRLS1, A5PJS7); Protein tyrosine phosphatase, mitochondrial 1 (PTPMT1, Q2NKZ7); 1-acyl-sn-glycerol-3-phosphate acyltransferase delta (AGPAT4, Q5E9R2)

Metabolites:
CDP-DG(16:0/18:2(9Z,12Z)); CDP-DG(22:5(4Z,7Z,10Z,13Z,16Z)/22:5(7Z,10Z,13Z,16Z,19Z)); CL(16:0/18:2(9Z,12Z)/22:5(4Z,7Z,10Z,13Z,16Z)/22:5(7Z,10Z,13Z,16Z,19Z)); Coenzyme A; Cytidine monophosphate; Cytidine triphosphate; Dihydroxyacetone phosphate; Glycerol 3-phosphate; Hydrogen Ion; LPA(16:0/0:0); Linoleoyl-CoA; NAD; NADH; PA(16:0/18:2(9Z,12Z)); PG(16:0/18:2(9Z,12Z)); PGP(16:0/18:2(9Z,12Z)); Palmityl-CoA; Phosphate; Pyrophosphate; Water